Path2Models BMID000000140967: Ethylbenzene degradation
Organism: Thermaerobacter marianensis (strain ATCC 700841 / DSM 12885 / JCM 10246 / 7p75a)
2 reactions and 2 genes.
The model assigns no subsystems; reactions are grouped by the KEGG pathway of their KEGG reaction, so a group may be only a fragment of its pathway. Arrows are two-way because the pipeline did not curate directions.

- CoA + 3-oxo-3-phenylpropionyl-CoA ⇌ acetyl-CoA(4-) + benzoyl-CoA in the intracellular. R05506 (EC 2.3.1.-, 2.3.1.16), encoded by Tmar_0898. KEGG R05506.
- H(+) + NADH(2-) + ethylbenzene + dioxygen ⇌ cis-1,2-dihydro-3-ethylcatechol + NAD(+) in the intracellular. R05440 (EC 1.14.12.-), encoded by Tmar_2043. KEGG R05440.

Genes: Tmar_0898, Tmar_2043